L-lysine fermentation to acetate and butanoate in an organism or community that the file does not name
Subsystem of filtered-Reactions.tbl (DriesClose/Validation-PaRMMoSaHN), a genome-scale metabolic model of an organism or community that the file does not name. It holds 5 reactions and 8 genes.

- Phosphate + Acetyl-CoA <-> CoA + Acetylphosphate in the cytosol. acetyl-CoA:phosphate acetyltransferase (EC 2.3.1.8), encoded by NOEMGP_01585. KEGG R00230; MetaNetX MNXR103319.
- ATP + Acetate <-> ADP + Acetylphosphate in the cytosol. ATP:acetate phosphotransferase (EC 2.7.2.1), encoded by NOEMGP_01590. KEGG R00315; MetaNetX MNXR95269.
- 2 Acetyl-CoA <-> CoA + Acetoacetyl-CoA in the cytosol. Acetyl-CoA:acetyl-CoA C-acetyltransferase (EC 2.3.1.16, 2.3.1.9), encoded by NOEMGP_10645 or NOEMGP_14215 or NOEMGP_15040. KEGG R00238; MetaNetX MNXR95194.
- 2 NADH + Crotonyl-CoA + 2 Oxidizedferredoxin -> 2 NAD + Butyryl-CoA + 2 Reducedferredoxin in the cytosol. Butyryl-CoA dehydrogenase (Etf complex) (EC 1.3.1.109), encoded by NOEMGP_09925 or NOEMGP_10620 or NOEMGP_10705.
- Acetyl-CoA + Butyryl-CoA <-> CoA + 3-Oxohexanoyl-CoA in the cytosol. butanoyl-CoA:acetyl-CoA C-butanoyltransferase (EC 2.3.1.9, 2.3.1.16), encoded by NOEMGP_10645 or NOEMGP_14215 or NOEMGP_15040. KEGG R01177; MetaNetX MNXR95196.

Genes: NOEMGP_01585, NOEMGP_10645, NOEMGP_14215, NOEMGP_15040, NOEMGP_01590, NOEMGP_09925, NOEMGP_10620, NOEMGP_10705